coreModel_gimme_rna (diCenzo-GC/Tn-Core): One carbon pool by folate
Organism: an organism or community that the file does not name
8 reactions and 5 genes.
The model file names no subsystems; reactions are grouped by the subsystem or pathway that their identifiers have in BiGG, VMH, KEGG or MetaCyc, so a group may be only a fragment of its pathway.

reaction | equation | compartment | EC | gene rule | PMID
5-methyltetrahydrofolate:NADP+ oxidoreductase | NADP + 5-Methyltetrahydrofolate <-> H+ + NADPH + 5-10-Methylenetetrahydrofolate | cytosol | 1.5.1.20 | smc01843 | -
5-methyltetrahydrofolate:NAD+ oxidoreductase | NAD + 5-Methyltetrahydrofolate <-> H+ + NADH + 5-10-Methylenetetrahydrofolate | cytosol | 1.5.1.20 | smc01843 | -
5,10-methylenetetrahydrofolate:NADP+ oxidoreductase | NADP + 5-10-Methylenetetrahydrofolate <-> NADPH + 5-10-Methenyltetrahydrofolate | cytosol | 1.5.1.5 | (smc03059) and (smc03059) | -
5,10-Methenyltetrahydrofolate 5-hydrolase(decyclizing) | H2O + 5-10-Methenyltetrahydrofolate <-> H+ + 10-Formyltetrahydrofolate | cytosol | 3.5.4.9 | ((smc03059) and (smc03059)) or smc02728 | -
Formate:tetrahydrofolate ligase (ADP-forming) | ATP + Formate + Tetrahydrofolate <-> ADP + Phosphate + 10-Formyltetrahydrofolate | cytosol | 6.3.4.3 | smc02728 | -
L-Methionyl-tRNA formyltransferase | 10-Formyltetrahydrofolate + L-Methionyl-tRNA -> Tetrahydrofolate + N-Formylmethionyl-tRNA | cytosol | 2.1.2.9 | smc01100 | -
5,6,7,8-Tetrahydrofolate:NADP+ oxidoreductase | NADP + Tetrahydrofolate <-> H+ + NADPH + Dihydrofolate | cytosol | 1.5.1.3 | smc00603 | -
Dihydrofolate:NADP+ oxidoreductase | NADP + Dihydrofolate <-> H+ + NADPH + Folate | cytosol | 1.5.1.3 | smc00603 | -